SRR9275246.asm1 (Gibbons-Lab/2021_microbiome_course_data): Nitrogen metabolism
Organism: an organism or community that the file does not name
6 reactions and 5 genes.
The model file names no subsystems; reactions are grouped by the subsystem or pathway that their identifiers have in BiGG, VMH, KEGG or MetaCyc, so a group may be only a fragment of its pathway.

1. Allantoinase, EC 3.5.2.5
   Allantoin + H2O -> Allantoate + H+  (cytosol)
   Genes: k141_27_77 or k141_9_28

2. Carboxylic acid dissociation
   CO2 + H2O <-> Carbonic acid  (cytosol)
   Genes: k141_27_69

3. Nitrite Reductase (Ubiquinole-8, periplasm)
   2 H+ [periplasm] + Nitrite [periplasm] + 3 Ubiquinol-8 [cytosol] -> 2 H2O [periplasm] + Ammonium [periplasm] + 3 Ubiquinone-8 [cytosol]

4. Ureidoglycolate hydrolase, EC 3.5.1.116, 3.5.3.19
   H2O + 2 H+ + (-)-Ureidoglycolate -> CO2 + Glyoxylate + 2 Ammonium  (cytosol)

5. Glutamate dehydrogenase (NAD), EC 1.4.1.2, 1.4.1.3, 1.4.1.4
   L-Glutamate + H2O + NAD+ <-> 2-Oxoglutarate + 2 H+ + NADH + Ammonia  (cytosol)
   Genes: k141_27_55

6. L-glutamate ferredoxin oxidoreductase, EC 1.4.7.1
   2-Oxoglutarate + 2 Reduced ferredoxin + L-Glutamine + 2 H+ -> 2 Oxidized ferredoxin + 2 L-Glutamate  (cytosol)
   Genes: k141_11_45